One subsystem of AGORA2 Helicobacter pylori Hp P 2, a genome-scale metabolic model of Helicobacter pylori Hp P 2, version 2.01: 5 reactions and 6 genes.
Reactions are grouped by the subsystem they have in other AGORA2 strains.

1. Arginase, EC 3.5.3.1
   L-arginine + H2O → Ornithine + Urea  (cytoplasm)
   Genes: AYS64_RS07260 or WP_000604491.1
   Rhea 20572; KEGG R00551; MetaNetX MNXR95945

2. Glycine Amidinotransferase, Cytosolic, EC 2.1.4.1
   L-arginine + Glycine ⇌ guanidinoacetic acid + Ornithine  (cytoplasm)
   Genes: AYS64_RS07505 or WP_001155045.1
   MetaNetX MNXR100312

3. Ornithine Decarboxylase, EC 4.1.1.17
   H+ + Ornithine → CO2 + Putrescine  (cytoplasm)
   Genes: WP_000483677.1 or AYS64_RS01825
   Rhea 22967; KEGG R00670; MetaNetX MNXR102209

4. Spermidine Synthase, EC 2.5.1.16
   S-Adenosylmethioninamine + Putrescine → 5-Methylthioadenosine + H+ + Spermidine  (cytoplasm)
   KEGG R01920; MetaNetX MNXR95860

5. L-Glutamate 5-Semialdehyde Dehydratase (Spontaneous)
   L-Glutamate 5-semialdehyde → 1-Pyrroline-5-carboxylate + H2O + H+  (cytoplasm)
   Rhea 28237; KEGG R03314; MetaNetX MNXR99897

Genes: AYS64_RS07260, WP_000604491.1, AYS64_RS07505, WP_001155045.1, WP_000483677.1, AYS64_RS01825

Subsystem: Urea cycle